Glyoxylate and dicarboxylate metabolism in an organism or community that the file does not name
Subsystem of SRR9219826.asm1 (Gibbons-Lab/2021_microbiome_course_data), a genome-scale metabolic model of an organism or community that the file does not name. It holds 4 reactions and 3 genes.
The model file names no subsystems; reactions are grouped by the subsystem or pathway that their identifiers have in BiGG, VMH, KEGG or MetaCyc, so a group may be only a fragment of its pathway.

- 4 Hydroxy 2 oxoglutarate ⇌ Glyoxylate + Pyruvate in the cytosol. 2-dehydro-3-deoxy-phosphogluconate aldolase (EC 4.1.3.16, 4.1.3.42), no gene assigned. Rhea 18169, 18170; KEGG R00470; MetaNetX MNXR97219.
- Glyoxylate + H2O + NAD+ → 2 H+ + NADH + Oxalate in the cytosol. Glyoxylate oxidase, encoded by k141_20_146. MetaNetX MNXR100304.
- Glyoxylate + L-Serine ⇌ Glycine + Hydroxypyruvate in the cytosol. Serine-glyoxilate aminotransferase (EC 2.6.1.45), no gene assigned. Rhea 19125, 19126; KEGG R00588; MetaNetX MNXR104361.
- (R)-3-Hydroxybutyryl-CoA ⇌ Crotonoyl-CoA + H2O in the cytosol. (3R)-3-Hydroxybutanoyl-CoA hydro-lyase (EC 4.2.1.55), encoded by k141_55_62 or k141_55_63. MetaNetX MNXR94890.

Genes: k141_20_146, k141_55_62, k141_55_63